Cardiolipin Biosynthesis CL(10:0/11:0/13:0/i-20:0) (SMP0175961, PW177653)

Organism: Homo sapiens
Category: Metabolic

Description
Cardiolipin (CL) is an important component of the inner mitochondrial membrane where it constitutes about 20% of the total lipid composition. It is essential for the optimal function of numerous enzymes that are involved in mitochondrial energy metabolism (Wikipedia). Cardiolipin biosynthesis occurs mainly in the mitochondria, but there also exists an alternative synthesis route for CDP-diacylglycerol that takes place in the endoplasmic reticulum. This second route may supplement this pathway. All membrane-localized enzymes are coloured dark green in the image. First, dihydroxyacetone phosphate (or glycerone phosphate) from glycolysis is used by the cytosolic enzyme glycerol-3-phosphate dehydrogenase [NAD(+)] to synthesize sn-glycerol 3-phosphate. Second, the mitochondrial outer membrane enzyme glycerol-3-phosphate acyltransferase esterifies an acyl-group to the sn-1 position of sn-glycerol 3-phosphate to form 1-acyl-sn-glycerol 3-phosphate (lysophosphatidic acid or LPA). Third, the enzyme 1-acyl-sn-glycerol-3-phosphate acyltransferase converts LPA into phosphatidic acid (PA or 1,2-diacyl-sn-glycerol 3-phosphate) by esterifying an acyl-group to the sn-2 position of the glycerol backbone. PA is then transferred to the inner mitochondrial membrane to continue cardiolipin synthesis. Fourth, magnesium-dependent phosphatidate cytidylyltransferase catalyzes the conversion of PA into CDP-diacylglycerol. Fifth, CDP-diacylglycerol--glycerol-3-phosphate 3-phosphatidyltransferase synthesizes phosphatidylglycerophosphate (PGP). Sixth, phosphatidylglycerophosphatase and protein-tyrosine phosphatase dephosphorylates PGP to form phosphatidylglycerol (PG). Last, cardiolipin synthase catalyzes the synthesis of cardiolipin by transferring a phosphatidyl group from a second CDP-diacylglycerol to PG. It requires a divalent metal cation cofactor.

Reactions among these elements
1. Dihydroxyacetone phosphate + NADH => Glycerol 3-phosphate + NAD; catalyst: Glycerol-3-phosphate dehydrogenase [NAD(+)], cytoplasmic (GPD1)
2. Decanoyl-CoA + Glycerol 3-phosphate => Coenzyme A + LysoPA(10:0/0:0); catalyst: Glycerol-3-phosphate acyltransferase (GPAM), glycerol-3-phosphate acyltransferase

Proteins
Glycerol-3-phosphate dehydrogenase [NAD(+)], cytoplasmic (GPD1, P21695); 1-Acyl-sn-glycerol-3-phosphate acyltransferase epsilon (AGPAT5, Q9NUQ2); Phosphatidate cytidylyltransferase 2 (CDS2, O95674); CDP-diacylglycerol--glycerol-3-phosphate 3-phosphatidyltransferase, mitochondrial (PGS1, Q32NB8); Phosphatidylglycerophosphatase and protein-tyrosine phosphatase 1 (PTPMT1, Q8WUK0); Cardiolipin synthase (CRLS1, Q9UJA2); Glycerol-3-phosphate acyltransferase

Genes in the diagram
GPAM

Metabolites
Coenzyme A; Cytidine monophosphate; Cytidine triphosphate; Decanoyl-CoA; Dihydroxyacetone phosphate; Glycerol 3-phosphate; Hydrogen Ion; LysoPA(10:0/0:0); NAD; NADH; PG(16:0/16:0); Phosphate; Pyrophosphate; Undecanoyl-CoA; Water

References
PMID 16678169, PMID 21173190, PMID 22409430, PMID 18238778, PMID 24549054, PMID 7772607, PMID 14702039, PMID 17974005